1249615.4 (emmamglass/PATHGENN): Inositol phosphate metabolism
Organism: Mycobacterium tuberculosis K
3 reactions and 3 genes.
The model file names no subsystems; reactions are grouped by the subsystem or pathway that their identifiers have in BiGG, VMH, KEGG or MetaCyc, so a group may be only a fragment of its pathway.
Gene identifiers with a prefix, such as mtc:MT1640, appear to be sequence matches in KEGG and can belong to other species.

1. 1D-myo-Inositol 1-phosphate phosphohydrolase, EC 3.1.3.25
   Inositol 1-phosphate + H2O -> L-Inositol + Phosphate  (cytosol)
   Genes: mtc:MT1640 or mtu:Rv2701c

2. 1D-myo-Inositol 4-phosphate phosphohydrolase, EC 3.1.3.25
   Inositol 4-phosphate + H2O -> Phosphate + L-Inositol  (cytosol)
   Genes: mtc:MT1640 or mtu:Rv2701c

3. 2,4,6/3,5-Pentahydroxycyclohexanone hydro-lyase, EC 4.2.1.44
   2-Inosose -> DKDI + H2O  (cytosol)
   Genes: kfv:AS188_10250

Genes: mtc:MT1640, mtu:Rv2701c, kfv:AS188_10250